One subsystem of AGORA2 Streptococcus pneumoniae GA47461, a genome-scale metabolic model of Streptococcus pneumoniae GA47461, version 2.01: 20 reactions and 21 genes.

1. Methyltransferase, EC 2.1.1.-
   5 Methyltetrahydropteroyltri L glutamate + S-Adenosyl-L-homocysteine + H+ <=> S-Adenosyl-L-methionine + Tetrahydropteroyltri L glutamate  (cytosol)
   Genes: CN57_RS05555

2. S-adenosylhomocysteine nucleosidase reversible, EC 3.2.2.9
   S-Adenosyl-L-homocysteine + H2O <=> Adenine + S-Ribosyl-L-homocysteine  (cytosol)
   Genes: CN57_RS07575 and CN57_RS07575

3. S-ribosylhomocysteine cleavage enzyme, EC 4.4.1.21
   S-Ribosyl-L-homocysteine => 4,5-dihydroxy-2,3-pentanedione + L-homocysteine  (cytosol)
   Genes: CN57_RS04505

4. O-Acetyl-L-homoserine acetate-lyase, EC 2.5.1.49
   O-Acetyl-L-homoserine + Reduced thioredoxin + thiosulfate(2-) <=> Acetate + H+ + L-homocysteine + Sulfite + Oxidized thioredoxin  (cytosol)
   Genes: CN57_RS14105

5. cysteine synthase (Thiosulfate), EC 2.5.1.47
   O-Acetyl-L-serine + Reduced thioredoxin + thiosulfate(2-) <=> Acetate + L-cysteine + H+ + Sulfite + Oxidized thioredoxin  (cytosol)
   Genes: CN57_RS13205

6. Cysteine Desulfhydrase, EC 4.4.1.1
   L-cysteine + H2O => Hydrogen sulfide + Ammonium + Pyruvate  (cytosol)
   Genes: CN57_RS05945

7. O-acetylhomoserine (thiol)-lyase, EC 2.5.1.49
   O-Acetyl-L-homoserine + Hydrogen sulfide => Acetate + H+ + L-homocysteine  (cytosol)
   Genes: 760838.3.1108.peg or 760838.3.1109.peg

8. Cystathionine Beta-Synthase, EC 4.2.1.22
   L-homocysteine + L-serine => L-cystathionine + H2O  (cytosol)
   Genes: 760838.3.2031_5.peg

9. cystathionine b-lyase, EC 4.4.1.8
   L-cystathionine + H2O => L-homocysteine + Ammonium + Pyruvate  (cytosol)
   Genes: 760838.3.600_18.peg

10. 5 methyltetrahydropteroyltriglutamate homocysteine S methyltransferase, EC 2.1.1.14
   5 Methyltetrahydropteroyltri L glutamate + L-homocysteine => L-methionine + Tetrahydropteroyltri L glutamate  (cytosol)
   Genes: 760838.3.516_18.peg

11. Methionine Adenosyltransferase, EC 2.5.1.6
   ATP + H2O + L-methionine => S-Adenosyl-L-methionine + phosphate + Diphosphate  (cytosol)
   Genes: CN57_RS06350

12. L-methionine-S-oxide reductase, reversible, EC 1.8.4.13, 1.8.4.14
   L-Methionine Sulfoxide + Reduced thioredoxin <=> H2O + L-methionine + Oxidized thioredoxin  (cytosol)
   Genes: CN57_RS05880 or CN57_RS08885

13. O-succinylhomoserine lyase reversible, EC 4.2.99.9
   L-cysteine + O-Succinyl-L-homoserine <=> L-cystathionine + H+ + Succinate  (cytosol)
   Genes: CN57_RS09520

14. cysteine synthase, EC 2.5.1.47
   O-Acetyl-L-serine + Hydrogen sulfide => Acetate + L-cysteine + H+  (cytosol)
   Genes: 760838.3.2031_5.peg

15. O-Acetyl-L-homoserine succinate-lyase (adding cysteine), EC 2.5.1.48
   O-Acetyl-L-homoserine + L-cysteine => Acetate + L-cystathionine + H+  (cytosol)
   Genes: 760838.3.1334.peg

16. O-succinylhomoserine lyase (H2S), irreversible, EC 4.2.99.9
   Hydrogen sulfide + O-Succinyl-L-homoserine => H+ + L-homocysteine + Succinate  (cytosol)
   Genes: CN57_RS14105

17. homoserine O-succinyltransferase, EC 2.3.1.46
   L-homoserine + Succinyl-CoA => CoA + O-Succinyl-L-homoserine  (cytosol)
   Genes: 760838.3.1389.peg

18. O-succinylhomoserine lyase (elimination)
   H2O + O-Succinyl-L-homoserine => 2-Oxobutanoate + H+ + Ammonium + Succinate  (cytosol)
   Genes: CN57_RS09520

19. Serine acetyltransferase (EC 2.3.1.30)
   Acetyl-CoA + L-serine => O-Acetyl-L-serine + CoA  (cytosol)
   Genes: 760838.3.1898_3.peg or 760838.3.519_1.peg

20. L-Serine Ammonia-Lyase Ec:4.3.1.17
   L-serine => Ammonium + Pyruvate  (cytosol)
   Genes: CN57_RS03485 and CN57_RS03480

Genes: CN57_RS05555, CN57_RS07575, 760838.3.1108.peg, 760838.3.1109.peg, CN57_RS14105, CN57_RS05945, 760838.3.2031_5.peg, CN57_RS13205, 760838.3.600_18.peg, 760838.3.1389.peg, CN57_RS06350, 760838.3.1334.peg, CN57_RS05880, CN57_RS08885, 760838.3.516_18.peg, CN57_RS04505, 760838.3.1898_3.peg, 760838.3.519_1.peg, CN57_RS09520, CN57_RS03485, CN57_RS03480

Subsystem: Methionine and cysteine metabolism